One subsystem of Enterobacter-Hormaechei (paromita98/RECONSTRUCTION-OF-GENOME-SCALE-METABOLIC-MODEL), a genome-scale metabolic model of Enterobacter hormaechei: 14 reactions and 3 genes.

1. ATP:2'-deoxy-5-hydroxymethylcytidine-5'-diphosphate phosphotransferase, EC 2.7.4.6
   ATP + 2'-Deoxy-5-hydroxymethylcytidine-5'-diphosphate <-> ADP + 2'-Deoxy-5-hydroxymethylcytidine-5'-triphosphate  (cytosol)
   Genes: NZ_CP035385_1_3458865_3458437

2. ATP:UDP phosphotransferase, EC 2.7.4.6
   ATP + UDP <-> ADP + UTP  (cytosol)
   Genes: NZ_CP035385_1_3458865_3458437

3. ATP:GDP phosphotransferase, EC 2.7.4.6
   ATP + GDP <-> ADP + GTP  (cytosol)
   Genes: NZ_CP035385_1_3458865_3458437

4. ATP:nucleoside-diphosphate phosphotransferase, EC 2.7.4.6
   ATP + NDP <-> ADP + NTP  (cytosol)
   Genes: NZ_CP035385_1_3458865_3458437

5. ATP:CMP phosphotransferase, EC 2.7.4.22, 2.7.4.14, 2.7.4.5
   H+ + ATP + CMP -> ADP + CDP  (cytosol)
   Genes: NZ_CP035385_1_1557378_1558049 or NZ_CP035385_1_817985_818704

6. ATP:CDP phosphotransferase, EC 2.7.4.6
   ATP + CDP <-> ADP + CTP  (cytosol)
   Genes: NZ_CP035385_1_3458865_3458437

7. ATP:IDP phosphotransferase, EC 2.7.4.6
   ATP + IDP <-> ADP + ITP  (cytosol)
   Genes: NZ_CP035385_1_3458865_3458437

8. ATP:dADP phosphotransferase, EC 2.7.4.6
   ATP + dADP <-> ADP + dATP  (cytosol)
   Genes: NZ_CP035385_1_3458865_3458437

9. ATP:dCMP phosphotransferase, EC 2.7.4.22, 2.7.4.14, 2.7.4.5
   H+ + ATP + dCMP <-> ADP + dCDP  (cytosol)
   Genes: NZ_CP035385_1_1557378_1558049 or NZ_CP035385_1_817985_818704

10. ATP:dCDP phosphotransferase, EC 2.7.4.6
   ATP + dCDP <-> ADP + dCTP  (cytosol)
   Genes: NZ_CP035385_1_3458865_3458437

11. ATP:dGDP phosphotransferase, EC 2.7.4.6
   ATP + dGDP <-> ADP + dGTP  (cytosol)
   Genes: NZ_CP035385_1_3458865_3458437

12. ATP:dTDP phosphotransferase, EC 2.7.4.6
   ATP + dTDP <-> ADP + TTP  (cytosol)
   Genes: NZ_CP035385_1_3458865_3458437

13. ATP:dUDP phosphotransferase, EC 2.7.4.6
   ATP + dUDP <-> ADP + dUTP  (cytosol)
   Genes: NZ_CP035385_1_3458865_3458437

14. ATP:dIDP phosphotransferase, EC 2.7.4.6
   ATP + dIDP <-> ADP + dITP  (cytosol)
   Genes: NZ_CP035385_1_3458865_3458437

Genes: NZ_CP035385_1_3458865_3458437, NZ_CP035385_1_1557378_1558049, NZ_CP035385_1_817985_818704

Subsystem: CMP phosphorylation